# Cardiolipin Biosynthesis CL(i-13:0/i-13:0/i-14:0/i-24:0) (SMP0057367, PW058288)

Organism: Homo sapiens
Category: Disease

## Summary
Cardiolipin (CL) is an important component of the inner mitochondrial membrane where it constitutes about 20% of the total lipid composition. It is essential for the optimal function of numerous enzymes that are involved in mitochondrial energy metabolism. (Wikipedia) Cardiolipin biosynthesis occurs mainly in the mitochondria, but there also exists an alternative synthesis route for CDP-diacylglycerol that takes place in the endoplasmic reticulum. This second route may supplement this pathway. All membrane-localized enzymes are coloured dark green in the image. First, dihydroxyacetone phosphate (or glycerone phosphate) from glycolysis is used by the cytosolic enzyme glycerol-3-phosphate dehydrogenase [NAD(+)] to synthesize sn-glycerol 3-phosphate. Second, the mitochondrial outer membrane enzyme glycerol-3-phosphate acyltransferase esterifies an acyl-group to the sn-1 position of sn-glycerol 3-phosphate to form 1-acyl-sn-glycerol 3-phosphate (lysophosphatidic acid or LPA). Third, the enzyme 1-acyl-sn-glycerol-3-phosphate acyltransferase converts LPA into phosphatidic acid (PA or 1,2-diacyl-sn-glycerol 3-phosphate) by esterifying an acyl-group to the sn-2 position of the glycerol backbone. PA is then transferred to the inner mitochondrial membrane to continue cardiolipin synthesis. Fourth, magnesium-dependent phosphatidate cytidylyltransferase catalyzes the conversion of PA into CDP-diacylglycerol. Fifth, CDP-diacylglycerol--glycerol-3-phosphate 3-phosphatidyltransferase synthesizes phosphatidylglycerophosphate (PGP). Sixth, phosphatidylglycerophosphatase and protein-tyrosine phosphatase dephosphorylates PGP to form phosphatidylglycerol (PG). Last, cardiolipin synthase catalyzes the synthesis of cardiolipin by transferring a phosphatidyl group from a second CDP-diacylglycerol to PG. It requires a divalent metal cation cofactor. Newly synthesized cardiolipins undergo remodeling, a process carried out by the enzyme tafazzin. A mutated tafazzin gene disrupts this post-synthetic remodeling and causes Barth syndrome (BTHS), an X-linked human disease (PMID: 16973164). BTHS patients seem to lack acyl specificity and consequently, many potential cardiolipin species can exist (PMID: 16226238).

## Reactions
1. NADH + Dihydroxyacetone phosphate + Hydrogen Ion => NAD + Glycerol 3-phosphate; catalysed by Glycerol-3-phosphate dehydrogenase [NAD(+)], cytoplasmic (GPD1)
2. Isotridecanoyl-CoA + Glycerol 3-phosphate => Coenzyme A + LPA(i-13:0/0:0); catalysed by Glycerol-3-phosphate acyltransferase 1, mitochondrial (GPAM)
3. LPA(i-13:0/0:0) + Isotridecanoyl-CoA => Coenzyme A + PA(i-13:0/i-13:0); catalysed by 1-acyl-sn-glycerol-3-phosphate acyltransferase epsilon (AGPAT5)
4. Cytidine triphosphate + PA(i-13:0/i-13:0) => CDP-DG(i-13:0/i-13:0) + Pyrophosphate; catalysed by Phosphatidate cytidylyltransferase 2 (CDS2); EC 2.7.7.41
5. CDP-DG(i-13:0/i-13:0) + Glycerol 3-phosphate => Cytidine monophosphate + PGP(i-13:0/i-13:0); catalysed by CDP-diacylglycerol--glycerol-3-phosphate 3-phosphatidyltransferase, mitochondrial (PGS1); EC 2.7.8.5
6. Water + PGP(i-13:0/i-13:0) => Phosphate + PG(i-13:0/i-13:0); catalysed by Phosphatidylglycerophosphatase and protein-tyrosine phosphatase 1 (PTPMT1)
7. CDP-DG(i-14:0/i-24:0) + PG(i-13:0/i-13:0) => Cytidine monophosphate + CL(i-13:0/i-13:0/i-14:0/i-24:0); catalysed by Cardiolipin synthase (CRLS1)

## Linked pathways
Glycolysis via Dihydroxyacetone phosphate

## Proteins
Phosphatidate cytidylyltransferase 2 (CDS2, O95674); Cardiolipin synthase (CRLS1, Q9UJA2); CDP-diacylglycerol--glycerol-3-phosphate 3-phosphatidyltransferase, mitochondrial (PGS1, Q32NB8); Glycerol-3-phosphate acyltransferase 1, mitochondrial (GPAM, Q9HCL2); Glycerol-3-phosphate dehydrogenase [NAD(+)], cytoplasmic (GPD1, P21695); Phosphatidylglycerophosphatase and protein-tyrosine phosphatase 1 (PTPMT1, Q8WUK0); 1-acyl-sn-glycerol-3-phosphate acyltransferase epsilon (AGPAT5, Q9NUQ2)

## Metabolites
CDP-DG(i-13:0/i-13:0); CDP-DG(i-14:0/i-24:0); CL(i-13:0/i-13:0/i-14:0/i-24:0); Coenzyme A; Cytidine monophosphate; Cytidine triphosphate; Dihydroxyacetone phosphate; Glycerol 3-phosphate; Hydrogen Ion; Isotridecanoyl-CoA; LPA(i-13:0/0:0); NAD; NADH; PA(i-13:0/i-13:0); PG(i-13:0/i-13:0); PGP(i-13:0/i-13:0); Phosphate; Pyrophosphate; Water

## References
PMID 16678169, PMID 21173190, PMID 22409430, PMID 18238778, PMID 16460752, PMID 24549054, PMID 7772607, PMID 14702039, PMID 17974005